A KEGG organism pathway
Organism: Aeromonas schubertii (Prokaryotes > Bacteria > other Gammaproteobacteria > Aeromonas)
Genes are placed on KEGG's reference pathway by orthology. The organism may not use every step.
Only part of this genome's gene assignments is listed here. (part 8 of 8)

Further reactions:
  Melibiose <=> D-Glucose. Melibiose + H2O <=> D-Galactose + D-Glucose (R01101, EC 3.2.1.22). Catalysed by alpha-galactosidase: WL1483_2116.
  D-Gal alpha 1->6D-Gal alpha 1->6D-Glucose <=> D-Galactose. D-Gal alpha 1->6D-Gal alpha 1->6D-Glucose + H2O <=> D-Galactose + Melibiose (R05549, EC 3.2.1.22). Catalysed by alpha-galactosidase: WL1483_2116.
  Raffinose <=> Stachyose. Stachyose + H2O <=> Raffinose + D-Galactose (R03634, EC 3.2.1.22). Catalysed by alpha-galactosidase: WL1483_2116.
  sn-Glycerol 3-phosphate <=> Glycerone phosphate. sn-Glycerol 3-phosphate + NAD+ <=> Glycerone phosphate + NADH + H+ (R00842, EC 1.1.1.94). Catalysed by glycerol-3-phosphate dehydrogenase (NAD(P)+): gpsA (WL1483_1610).
  sn-Glycerol 3-phosphate <=> Glycerone phosphate. sn-Glycerol 3-phosphate + NADP+ <=> Glycerone phosphate + NADPH + H+ (R00844, EC 1.1.1.94). Catalysed by glycerol-3-phosphate dehydrogenase (NAD(P)+): gpsA.
  sn-Glycerol 3-phosphate <=> Glycerol. ATP + Glycerol <=> ADP + sn-Glycerol 3-phosphate (R00847, EC 2.7.1.30). Catalysed by glycerol kinase: glpK (WL1483_4080).
  sn-Glycerol 3-phosphate <=> Glycerone phosphate. sn-Glycerol 3-phosphate + FAD <=> Glycerone phosphate + FADH2 (R00848, EC 1.1.5.3). Catalysed by glycerol-3-phosphate dehydrogenase: glpD (WL1483_1750), glpA (WL1483_1911); glycerol-3-phosphate dehydrogenase subunit B: glpB (WL1483_2275); glycerol-3-phosphate dehydrogenase subunit C: glpC (WL1483_2885).
  sn-Glycerol 3-phosphate <=> 1-Acyl-sn-glycerol 3-phosphate. Acyl phosphate + sn-Glycerol 3-phosphate <=> 1-Acyl-sn-glycerol 3-phosphate + Orthophosphate (R12241, EC 2.3.1.275). Catalysed by acyl phosphate:glycerol-3-phosphate acyltransferase: plsY (WL1483_2450).
  1,2-Diacyl-sn-glycerol <=> Phosphatidate. ATP + 1,2-Diacyl-sn-glycerol <=> ADP + Phosphatidate (R02240, EC 2.7.1.107). Catalysed by diacylglycerol kinase (ATP): dgkA (WL1483_3957).
  N-Acetyl-D-glucosamine 6-phosphate <=> D-Glucosamine 6-phosphate. N-Acetyl-D-glucosamine 6-phosphate + H2O <=> D-Glucosamine 6-phosphate + Acetate (R02059, EC 3.5.1.25). Catalysed by N-acetylglucosamine-6-phosphate deacetylase: nagA (WL1483_3181).
  Lactosylceramide <=> Globotriaosylceramide. H2O + Globotriaosylceramide <=> D-Galactose + Lactosylceramide (R05961, EC 3.2.1.22). Catalysed by alpha-galactosidase: WL1483_2116.
  Globotriaosylceramide <=> Globoside. H2O + Globoside <=> N-Acetyl-D-galactosamine + Globotriaosylceramide (R05963, EC 3.2.1.52). Catalysed by hexosaminidase: chb, WL1483_693.
  GM3 <=> GM2. GM2 + H2O <=> GM3 + N-Acetyl-D-galactosamine (R06004, EC 3.2.1.52). Catalysed by hexosaminidase: chb, WL1483_693.
  CDP-diacylglycerol <=> Phosphatidylglycerophosphate. CDP-diacylglycerol + sn-Glycerol 3-phosphate <=> CMP + Phosphatidylglycerophosphate (R01801, EC 2.7.8.5). Catalysed by CDP-diacylglycerol---glycerol-3-phosphate 3-phosphatidyltransferase: pgsA (WL1483_2222).
  Phosphatidylglycerophosphate <=> Phosphatidylglycerol. Phosphatidylglycerophosphate + H2O <=> Phosphatidylglycerol + Orthophosphate (R02029, EC 3.1.3.27). Catalysed by phosphatidylglycerophosphatase A: pgpA (WL1483_3316); phosphatidylglycerophosphatase B: WL1483_1657.
  Cardiolipin <=> Phosphatidylglycerol. 2 Phosphatidylglycerol <=> Cardiolipin + Glycerol (R07390, EC 2.7.8.-). Catalysed by cardiolipin synthase A/B: clsA (WL1483_4069).
  D-Glucose 6-phosphate <=> D-Glucose. ATP + D-Glucose <=> ADP + D-Glucose 6-phosphate (R00299, EC 2.7.1.2). Catalysed by glucokinase: glk.
  D-Glucose 6-phosphate <=> D-Fructose 6-phosphate (R00771, EC 5.3.1.9). Catalysed by glucose-6-phosphate isomerase: pgi.
  Lactosylceramide <=> Glucosylceramide. Lactosylceramide + H2O <=> Glucosylceramide + D-Galactose (R03355, EC 3.2.1.23). Catalysed by beta-galactosidase: lacZ.
  Lactosylceramide sulfate <=> Gangliotriaosylceramide-II3 sulfate. Gangliotriaosylceramide-II3 sulfate + H2O <=> Lactosylceramide sulfate + N-Acetyl-D-galactosamine (R12963, EC 3.2.1.52). Catalysed by hexosaminidase: chb, WL1483_693.
  Glutathione <=> Cys-Gly. Glutathione + H2O <=> Cys-Gly + L-Glutamate (R00494, EC 3.4.19.13). Catalysed by gamma-glutamyltranspeptidase / glutathione hydrolase: WL1483_2629.
  Cys-Gly <=> Glycine + L-Cysteine. Cys-Gly + H2O <=> L-Cysteine + Glycine (R00899, EC 3.4.11.1, 3.4.11.2, 3.4.11.23, 3.4.13.-). Catalysed by leucyl aminopeptidase: pepA (WL1483_1924), pepA (WL1483_20); aminopeptidase N: pepN (WL1483_4320); dipeptidase D: pepD (WL1483_3160); PepB aminopeptidase: pepB (WL1483_3176), pepB (WL1483_812).
  Glutathione <=> (5-L-Glutamyl)-L-amino acid. Glutathione + L-Amino acid <=> Cys-Gly + (5-L-Glutamyl)-L-amino acid (R01262, EC 2.3.2.2). Catalysed by gamma-glutamyltranspeptidase / glutathione hydrolase: WL1483_2629.
  Glutathione <=> R-S-Glutathione. RX + Glutathione <=> Halide + R-S-Glutathione (R03522, EC 2.5.1.18). Catalysed by glutathione S-transferase: WL1483_494, WL1483_668.
  R-S-Glutathione <=> R-S-Cysteinylglycine. R-S-Glutathione + H2O <=> R-S-Cysteinylglycine + L-Glutamate (R03916, EC 2.3.2.2). Catalysed by gamma-glutamyltranspeptidase / glutathione hydrolase: WL1483_2629.
  R-S-Cysteinylglycine <=> S-Substituted L-cysteine. R-S-Cysteinylglycine + H2O <=> S-Substituted L-cysteine + Glycine (R04951, EC 3.4.11.1, 3.4.11.2, 3.4.11.23, 3.4.13.-). Catalysed by leucyl aminopeptidase: pepA; aminopeptidase N: pepN; dipeptidase D: pepD; PepB aminopeptidase: pepB.
  Glutathione disulfide <=> Glutathione. 2 Glutathione + NADP+ <=> Glutathione disulfide + NADPH + H+ (R00115, EC 1.8.1.7). Catalysed by glutathione reductase (NADPH): gor (WL1483_2260).
  Glutathione disulfide <=> Glutathione. Hydrogen peroxide + 2 Glutathione <=> Glutathione disulfide + 2 H2O (R00274, EC 1.11.1.9). Catalysed by glutathione peroxidase: gpx1 (WL1483_1898), gpwA (WL1483_2573).
  Glutathione disulfide <=> Glutathione. 2 Glutathione + ROOH <=> Glutathione disulfide + H2O + ROH (R12578, EC 1.11.1.27). Catalysed by glutaredoxin/glutathione-dependent peroxiredoxin: WL1483_279.
  Pyridoxal <=> Pyridoxal phosphate. Pyridoxal phosphate + H2O <=> Pyridoxal + Orthophosphate (R00173, EC 3.1.3.74). Catalysed by sugar-phosphatase / pyridoxal phosphatase: yigL.
  4-Hydroxy-2-oxoglutarate <=> Glyoxylate. 4-Hydroxy-2-oxoglutarate <=> Pyruvate + Glyoxylate (R00470, EC 4.1.3.42). Catalysed by 2-dehydro-3-deoxyphosphogluconate aldolase / (4S)-4-hydroxy-2-oxoglutarate aldolase: eda.
  L-Asparagine <=> L-Aspartate. ATP + L-Aspartate + Ammonia <=> AMP + Diphosphate + L-Asparagine (R00483, EC 6.3.1.1). Catalysed by aspartate--ammonia ligase: asnA (WL1483_2820).
  L-Asparagine <=> L-Aspartate. L-Asparagine + H2O <=> L-Aspartate + Ammonia (R00485, EC 3.5.1.1). Catalysed by L-asparaginase: ansA (WL1483_2376), ansB (WL1483_4054).
  L-Asparagine <=> L-Aspartate. ATP + L-Aspartate + L-Glutamine + H2O <=> AMP + Diphosphate + L-Asparagine + L-Glutamate (R00578, EC 6.3.5.4). Catalysed by asparagine synthase (glutamine-hydrolysing): asnB (WL1483_1551).
  ITP <=> IMP. ITP + H2O <=> IMP + Diphosphate (R00720, EC 3.6.1.66). Catalysed by XTP/dITP diphosphohydrolase: WL1483_4583; nucleoside triphosphate diphosphatase: mazG.
  ITP <=> IDP. ATP + IDP <=> ADP + ITP (R00722, EC 2.7.4.6). Catalysed by nucleoside-diphosphate kinase: ndk.
  Ethanol <=> Acetaldehyde. Ethanol + NAD+ <=> Acetaldehyde + NADH + H+ (R00754, EC 1.1.1.1). Catalysed by acetaldehyde dehydrogenase / alcohol dehydrogenase: adhE; alcohol dehydrogenase: yiaY.
  D-Ribose <=> D-Ribose 5-phosphate. ATP + D-Ribose <=> ADP + D-Ribose 5-phosphate (R01051, EC 2.7.1.15). Catalysed by ribokinase: rbsK (WL1483_1391).
  ADP-ribose <=> D-Ribose 5-phosphate. ADP-ribose + H2O <=> AMP + D-Ribose 5-phosphate (R01054, EC 3.6.1.13, 3.6.1.-). Catalysed by ADP-ribose diphosphatase: nudF (WL1483_106); ADP compounds hydrolase: nudE (WL1483_3029).
  Butanal <=> Butanoyl-CoA. Butanal + CoA + NAD+ <=> Butanoyl-CoA + NADH + H+ (R01172, EC 1.2.1.10). Catalysed by acetaldehyde dehydrogenase / alcohol dehydrogenase: adhE.
  O-Acetyl-L-homoserine <=> L-Homocysteine. O-Acetyl-L-homoserine + Hydrogen sulfide <=> L-Homocysteine + Acetate (R01287, EC 2.5.1.49). Catalysed by O-acetylhomoserine (thiol)-lyase: WL1483_2893.
  5-Methylcytosine <=> Thymine. 5-Methylcytosine + H2O <=> Thymine + Ammonia (R01411, EC 3.5.4.1). Catalysed by cytosine/creatinine deaminase: codA.
  Cob(I)alamin <=> Cobamide coenzyme. ATP + Cob(I)alamin <=> Triphosphate + Cobamide coenzyme (R01492, EC 2.5.1.17). Catalysed by cob(I)alamin adenosyltransferase: yvqK, WL1483_1394.
  Deoxycytidine <=> dCMP. dCMP + H2O <=> Deoxycytidine + Orthophosphate (R01664, EC 3.1.3.5, 3.1.3.89). Catalysed by 5'-nucleotidase: WL1483_806, WL1483_879; 5'-nucleotidase: nagD; 5'/3'-nucleotidase: surE; 5'-deoxynucleotidase: WL1483_398; 5'-nucleotidase / UDP-sugar diphosphatase: nutA.
  Pyridoxal <=> Pyridoxamine. Pyridoxamine + H2O + Oxygen <=> Pyridoxal + Ammonia + Hydrogen peroxide (R01710, EC 1.4.3.5). Catalysed by pyridoxamine 5'-phosphate oxidase: pdxH.
  Pyridoxal <=> Pyridoxine. Pyridoxine + Oxygen <=> Pyridoxal + Hydrogen peroxide (R01711, EC 1.4.3.5). Catalysed by pyridoxamine 5'-phosphate oxidase: pdxH.
  (R)-S-Lactoylglutathione <=> (R)-Lactate. (R)-S-Lactoylglutathione + H2O <=> Glutathione + (R)-Lactate (R01736, EC 3.1.2.6). Catalysed by hydroxyacylglutathione hydrolase: ycbL (WL1483_1512), gloB (WL1483_201).
  O-Acetyl-L-homoserine <=> L-Homoserine. Acetyl-CoA + L-Homoserine <=> CoA + O-Acetyl-L-homoserine (R01776, EC 2.3.1.31). Catalysed by homoserine O-succinyltransferase/O-acetyltransferase: metA.
  D-Glucosamine <=> D-Glucosamine 6-phosphate. ATP + D-Glucosamine <=> ADP + D-Glucosamine 6-phosphate (R01961, EC 2.7.1.8). Catalysed by glucosamine kinase: gspK (WL1483_83).
  O-Acetyl-L-homoserine <=> L-Homocysteine. O-Acetyl-L-homoserine + Thiosulfate + Thioredoxin + H+ <=> L-Homocysteine + Sulfite + Thioredoxin disulfide + Acetate (R02026). Catalysed by cystathionine gamma-synthase: metB; O-acetylhomoserine (thiol)-lyase: WL1483_2893.
  Mannitol <=> D-Mannitol 1-phosphate. D-Mannitol 1-phosphate + H2O <=> Mannitol + Orthophosphate (R02167, EC 3.1.3.22). Catalysed by mannitol-1-/sugar-/sorbitol-6-/2-deoxyglucose-6-phosphatase: yniC (WL1483_3712).
  Nicotinamide-beta-riboside <=> Nicotinamide. Nicotinamide-beta-riboside + Orthophosphate <=> Nicotinamide + alpha-D-Ribose 1-phosphate (R02294, EC 2.4.2.1). Catalysed by purine-nucleoside phosphorylase: deoD3, deoD.
  Nicotinamide-beta-riboside <=> Nicotinamide D-ribonucleotide. Nicotinamide D-ribonucleotide + H2O <=> Nicotinamide-beta-riboside + Orthophosphate (R02323, EC 3.1.3.5). Catalysed by 5'-nucleotidase: WL1483_806, WL1483_879; 5'-nucleotidase: nagD; 5'/3'-nucleotidase: surE; 5'-nucleotidase / UDP-sugar diphosphatase: nutA.
  Nicotinamide D-ribonucleotide <=> NAD+. NAD+ + H2O <=> AMP + Nicotinamide D-ribonucleotide (R00103, EC 3.6.1.9). Catalysed by nucleoside triphosphate diphosphatase: mazG.
  Nicotinamide D-ribonucleotide <=> NAD+. ATP + Nicotinamide D-ribonucleotide <=> Diphosphate + NAD+ (R00137, EC 2.7.7.18). Catalysed by nicotinate-nucleotide adenylyltransferase: nadD.
  Nicotinamide D-ribonucleotide <=> Nicotinate D-ribonucleotide. Nicotinamide D-ribonucleotide + H2O <=> Nicotinate D-ribonucleotide + Ammonia (R02322, EC 3.5.1.42). Catalysed by nicotinamide-nucleotide amidase: pncC (WL1483_136).
  Deoxycytidine <=> Deoxyuridine. Deoxycytidine + H2O <=> Deoxyuridine + Ammonia (R02485, EC 3.5.4.5). Catalysed by cytidine deaminase: cdd.
  Deoxyuridine <=> dUMP. ATP + Deoxyuridine <=> ADP + dUMP (R02099, EC 2.7.1.21). Catalysed by thymidine kinase: tdk.
  Deoxyuridine <=> dUMP. dUMP + H2O <=> Deoxyuridine + Orthophosphate (R02102, EC 3.1.3.5, 3.1.3.89). Catalysed by 5'-nucleotidase: WL1483_806, WL1483_879; 5'-nucleotidase: nagD; 5'/3'-nucleotidase: surE; 5'-deoxynucleotidase: WL1483_398; 5'-nucleotidase / UDP-sugar diphosphatase: nutA.
  Deoxyuridine <=> Uracil. Deoxyuridine + Orthophosphate <=> Uracil + 2-Deoxy-D-ribose 1-phosphate (R02484, EC 2.4.2.3, 2.4.2.4, 2.4.2.1). Catalysed by uridine phosphorylase: WL1483_214, udp; thymidine phosphorylase: deoA; purine-nucleoside phosphorylase: deoD3, deoD.
  (R)-S-Lactoylglutathione <=> Methylglyoxal. (R)-S-Lactoylglutathione <=> Glutathione + Methylglyoxal (R02530, EC 4.4.1.5). Catalysed by lactoylglutathione lyase: gloA (WL1483_3266), WL1483_540.
  beta-D-Fructose 6-phosphate <=> alpha-D-Glucose 6-phosphate. alpha-D-Glucose 6-phosphate <=> beta-D-Fructose 6-phosphate (R02740, EC 5.3.1.9). Catalysed by glucose-6-phosphate isomerase: pgi.
  2-Deoxy-D-ribose 1-phosphate <=> 2-Deoxy-D-ribose 5-phosphate (R02749, EC 5.4.2.7). Catalysed by phosphopentomutase: deoB.
  2-Deoxy-D-ribose 5-phosphate <=> D-Glyceraldehyde 3-phosphate. 2-Deoxy-D-ribose 5-phosphate <=> D-Glyceraldehyde 3-phosphate + Acetaldehyde (R01066, EC 4.1.2.4). Catalysed by deoxyribose-phosphate aldolase: deoC (WL1483_8).
  2-Deoxy-D-ribose 5-phosphate <=> Deoxyribose. 2-Deoxy-D-ribose 5-phosphate + ADP <=> Deoxyribose + ATP (R02750, EC 2.7.1.15). Catalysed by ribokinase: rbsK.
  3-Oxoacyl-[acyl-carrier protein] <=> (3R)-3-Hydroxyacyl-[acyl-carrier protein]. (3R)-3-Hydroxyacyl-[acyl-carrier protein] + NADP+ <=> 3-Oxoacyl-[acyl-carrier protein] + NADPH + H+ (R02767, EC 1.1.1.100). Catalysed by 3-oxoacyl-[acyl-carrier protein] reductase: fabG, WL1483_2646.
  (3R)-3-Hydroxyacyl-[acyl-carrier protein] <=> trans-2,3-Dehydroacyl-[acyl-carrier protein]. (3R)-3-Hydroxyacyl-[acyl-carrier protein] <=> trans-2,3-Dehydroacyl-[acyl-carrier protein] + H2O (R10208, EC 4.2.1.59). Catalysed by 3-hydroxyacyl-[acyl-carrier protein] dehydratase / trans-2-decenoyl-[acyl-carrier protein] isomerase: fabA; 3-hydroxyacyl-[acyl-carrier-protein] dehydratase: fabZ.
  UDP-N-acetylmuramoyl-L-alanine <=> UDP-N-acetylmuramoyl-L-alanyl-D-glutamate. ATP + UDP-N-acetylmuramoyl-L-alanine + D-Glutamate <=> ADP + Orthophosphate + UDP-N-acetylmuramoyl-L-alanyl-D-glutamate (R02783, EC 6.3.2.9). Catalysed by UDP-N-acetylmuramoylalanine--D-glutamate ligase: murD (WL1483_513).
  UDP-N-acetylmuramoyl-L-alanyl-gamma-D-glutamyl-L-lysine <=> UDPMurNAc(oyl-L-Ala-D-gamma-Glu-L-Lys-D-Ala-D-Ala). ATP + UDP-N-acetylmuramoyl-L-alanyl-gamma-D-glutamyl-L-lysine + D-Alanyl-D-alanine <=> ADP + Orthophosphate + UDPMurNAc(oyl-L-Ala-D-gamma-Glu-L-Lys-D-Ala-D-Ala) (R04573, EC 6.3.2.10). Catalysed by UDP-N-acetylmuramoyl-tripeptide--D-alanyl-D-alanine ligase: murF.
  UDPMurNAc(oyl-L-Ala-D-gamma-Glu-L-Lys-D-Ala-D-Ala) <=> MurAc(oyl-L-Ala-D-gamma-Glu-L-Lys-D-Ala-D-Ala)-diphospho-undecaprenol. UDPMurNAc(oyl-L-Ala-D-gamma-Glu-L-Lys-D-Ala-D-Ala) + di-trans,poly-cis-Undecaprenyl phosphate <=> UMP + MurAc(oyl-L-Ala-D-gamma-Glu-L-Lys-D-Ala-D-Ala)-diphospho-undecaprenol (R05629, EC 2.7.8.13). Catalysed by phospho-N-acetylmuramoyl-pentapeptide-transferase: mraY.
  MurAc(oyl-L-Ala-D-gamma-Glu-L-Lys-D-Ala-D-Ala)-diphospho-undecaprenol <=> Undecaprenyl-diphospho-N-acetylmuramoyl-(N-acetylglucosamine)-L-alanyl-gamma-D-glutamyl-L-lysyl-D-alanyl-D-alanine. MurAc(oyl-L-Ala-D-gamma-Glu-L-Lys-D-Ala-D-Ala)-diphospho-undecaprenol + UDP-N-acetyl-alpha-D-glucosamine <=> Undecaprenyl-diphospho-N-acetylmuramoyl-(N-acetylglucosamine)-L-alanyl-gamma-D-glutamyl-L-lysyl-D-alanyl-D-alanine + UDP (R05662, EC 2.4.1.227). Catalysed by UDP-N-acetylglucosamine--N-acetylmuramyl-(pentapeptide) pyrophosphoryl-undecaprenol N-acetylglucosamine transferase: murG.
  XTP <=> Xanthosine 5'-phosphate. XTP + H2O <=> Xanthosine 5'-phosphate + Diphosphate (R02720, EC 3.6.1.66). Catalysed by XTP/dITP diphosphohydrolase: WL1483_4583.
  Pantetheine <=> Pantetheine 4'-phosphate. ATP + Pantetheine <=> ADP + Pantetheine 4'-phosphate (R02971, EC 2.7.1.33). Catalysed by type I pantothenate kinase: coaA.
  UDP-N-acetylmuramoyl-L-alanine <=> UDP-N-acetylmuramate. ATP + UDP-N-acetylmuramate + L-Alanine <=> ADP + Orthophosphate + UDP-N-acetylmuramoyl-L-alanine (R03193, EC 6.3.2.8). Catalysed by UDP-N-acetylmuramate--alanine ligase: murC (WL1483_1688).
  O-Acetyl-L-homoserine <=> L-Cystathionine. O-Acetyl-L-homoserine + L-Cysteine <=> L-Cystathionine + Acetate (R03217, EC 2.5.1.48). Catalysed by cystathionine gamma-synthase: metB.
  Pseudouridine <=> Pseudouridine 5'-phosphate. ATP + Pseudouridine <=> ADP + Pseudouridine 5'-phosphate (R03315, EC 2.7.1.83). Catalysed by pseudouridine kinase: psuK (WL1483_573).
  2',3'-Cyclic AMP <=> 3'-AMP. 2',3'-Cyclic AMP + H2O <=> 3'-AMP (R03537, EC 3.1.4.16). Catalysed by 2',3'-cyclic-nucleotide 2'-phosphodiesterase / 3'-nucleotidase: cpdB (WL1483_3580).
  3'-AMP <=> Adenosine. 3'-AMP + H2O <=> Adenosine + Orthophosphate (R01562, EC 3.1.3.6). Catalysed by 2',3'-cyclic-nucleotide 2'-phosphodiesterase / 3'-nucleotidase: cpdB; 5'/3'-nucleotidase: surE.
  2',3'-Cyclic UMP <=> 3'-UMP. 2',3'-Cyclic UMP + H2O <=> 3'-UMP (R03538, EC 3.1.4.16). Catalysed by 2',3'-cyclic-nucleotide 2'-phosphodiesterase / 3'-nucleotidase: cpdB.
  3'-UMP <=> Uridine. 3'-UMP + H2O <=> Uridine + Orthophosphate (R01877, EC 3.1.3.6). Catalysed by 2',3'-cyclic-nucleotide 2'-phosphodiesterase / 3'-nucleotidase: cpdB; 5'/3'-nucleotidase: surE.
  Carbamate <=> Carbamoyl phosphate. ATP + Carbamate <=> ADP + Carbamoyl phosphate (R01395, EC 2.7.2.2, 6.3.5.5). Catalysed by carbamate kinase: yqeA, arcC; carbamoyl-phosphate synthase large subunit: carB; carbamoyl-phosphate synthase small subunit: carA.
  L-Selenocysteine <=> L-Alanine + Hydrogen selenide. L-Selenocysteine + Reduced acceptor <=> Hydrogen selenide + L-Alanine + Acceptor (R03599, EC 4.4.1.16). Catalysed by cysteine desulfurase / selenocysteine lyase: csd (WL1483_912).
  Hydrogen selenide <=> Selenophosphoric acid. ATP + Hydrogen selenide + H2O <=> AMP + Selenophosphoric acid + Orthophosphate (R03595, EC 2.7.9.3). Catalysed by selenide, water dikinase: selD (WL1483_2528).
  Selenophosphoric acid <=> L-Selenocysteinyl-tRNA(Sec). L-Seryl-tRNA(Sec) + Selenophosphoric acid <=> L-Selenocysteinyl-tRNA(Sec) + Orthophosphate (R08219, EC 2.9.1.1). Catalysed by L-seryl-tRNA(Ser) seleniumtransferase: WL1483_172, dgaE (WL1483_548).
  Glutaminyl-tRNA <=> L-Glutamine. ATP + L-Glutamine + tRNA(Gln) <=> AMP + Diphosphate + Glutaminyl-tRNA (R03652, EC 6.1.1.18). Catalysed by glutaminyl-tRNA synthetase: glnS (WL1483_235).
  Phylloquinone <=> Phylloquinol. Phylloquinone + NADH + H+ <=> Phylloquinol + NAD+ (R03816, EC 1.6.5.2). Catalysed by NAD(P)H dehydrogenase (quinone): nqo2.
  2',3'-Cyclic CMP <=> 3'-CMP. 2',3'-Cyclic CMP + H2O <=> 3'-CMP (R03929, EC 3.1.4.16). Catalysed by 2',3'-cyclic-nucleotide 2'-phosphodiesterase / 3'-nucleotidase: cpdB.
  3'-CMP <=> Cytidine. 3'-CMP + H2O <=> Cytidine + Orthophosphate (R02370, EC 3.1.3.6). Catalysed by 2',3'-cyclic-nucleotide 2'-phosphodiesterase / 3'-nucleotidase: cpdB; 5'/3'-nucleotidase: surE.
  3-Hydroxyisovaleryl-CoA <=> 3-Methylcrotonyl-CoA. 3-Hydroxyisovaleryl-CoA <=> 3-Methylcrotonyl-CoA + H2O (R04137, EC 4.2.1.17). Catalysed by 3-hydroxyacyl-CoA dehydrogenase / enoyl-CoA hydratase / 3-hydroxybutyryl-CoA epimerase: fadJ; 3-hydroxyacyl-CoA dehydrogenase / enoyl-CoA hydratase / 3-hydroxybutyryl-CoA epimerase / enoyl-CoA isomerase: fadB.
  Globoside <=> alpha-D-Galactosyl-(1->4)-beta-D-galactosyl-(1->4)-beta-D-glucosyl-(1<->1)-ceramide. alpha-D-Galactosyl-(1->4)-beta-D-galactosyl-(1->4)-beta-D-glucosyl-(1<->1)-ceramide + N-Acetyl-D-galactosamine <=> Globoside + H2O (R04184, EC 3.2.1.52). Catalysed by hexosaminidase: chb, WL1483_693.
  alpha-D-Galactosyl-(1->4)-beta-D-galactosyl-(1->4)-beta-D-glucosyl-(1<->1)-ceramide <=> Lactosylceramide. alpha-D-Galactosyl-(1->4)-beta-D-galactosyl-(1->4)-beta-D-glucosyl-(1<->1)-ceramide + H2O <=> D-Galactose + Lactosylceramide (R03618, EC 3.2.1.22). Catalysed by alpha-galactosidase: WL1483_2116.
  (2S,3S)-3-Hydroxy-2-methylbutanoyl-CoA <=> 2-Methylacetoacetyl-CoA. (2S,3S)-3-Hydroxy-2-methylbutanoyl-CoA + NAD+ <=> 2-Methylacetoacetyl-CoA + NADH + H+ (R04203, EC 1.1.1.35). Catalysed by 3-hydroxyacyl-CoA dehydrogenase / enoyl-CoA hydratase / 3-hydroxybutyryl-CoA epimerase: fadJ; 3-hydroxyacyl-CoA dehydrogenase / enoyl-CoA hydratase / 3-hydroxybutyryl-CoA epimerase / enoyl-CoA isomerase: fadB.
  (2S,3S)-3-Hydroxy-2-methylbutanoyl-CoA <=> 2-Methylbut-2-enoyl-CoA. (2S,3S)-3-Hydroxy-2-methylbutanoyl-CoA <=> 2-Methylbut-2-enoyl-CoA + H2O (R04204, EC 4.2.1.17). Catalysed by 3-hydroxyacyl-CoA dehydrogenase / enoyl-CoA hydratase / 3-hydroxybutyryl-CoA epimerase: fadJ; 3-hydroxyacyl-CoA dehydrogenase / enoyl-CoA hydratase / 3-hydroxybutyryl-CoA epimerase / enoyl-CoA isomerase: fadB.
  N-Acetyl-D-galactosaminyl-(N-acetylneuraminyl)-D-galactosyl-D-glucosylceramide <=> GM3. N-Acetyl-D-galactosaminyl-(N-acetylneuraminyl)-D-galactosyl-D-glucosylceramide + H2O <=> GM3 + N-Acetyl-D-galactosamine (R04586, EC 3.2.1.52). Catalysed by hexosaminidase: chb, WL1483_693.
  L-Selenocysteine <=> L-Selenocystathionine. O-Phosphorylhomoserine + L-Selenocysteine <=> L-Selenocystathionine + Orthophosphate (R04944, EC 2.5.1.48). Catalysed by cystathionine gamma-synthase: metB.
  L-Selenocystathionine <=> Selenohomocysteine. L-Selenocystathionine + H2O <=> Selenohomocysteine + Ammonia + Pyruvate (R04941, EC 4.4.1.13). Catalysed by cysteine-S-conjugate beta-lyase: WL1483_1482, malY.
  Selenohomocysteine <=> L-Selenomethionine. Selenohomocysteine + 5-Methyltetrahydropteroyltri-L-glutamate <=> L-Selenomethionine + Tetrahydropteroyltri-L-glutamate (R09365, EC 2.1.1.13, 2.1.1.14). Catalysed by 5-methyltetrahydrofolate--homocysteine methyltransferase: metH; 5-methyltetrahydropteroyltriglutamate--homocysteine methyltransferase: metE.
  L-Selenomethionine <=> Methaneselenol. L-Selenomethionine + H2O <=> Methaneselenol + Ammonia + 2-Oxobutanoate (R04770, EC 4.4.1.11). Catalysed by methionine-gamma-lyase: mdeA.
  L-Selenomethionine <=> Selenomethionyl-tRNA(Met). ATP + L-Selenomethionine + tRNA(Met) <=> AMP + Diphosphate + Selenomethionyl-tRNA(Met) (R04773, EC 6.1.1.10). Catalysed by methionyl-tRNA synthetase: metG (WL1483_2759).
  L-Selenocysteine <=> L-Selenocystathionine. O-Succinyl-L-homoserine + L-Selenocysteine <=> L-Selenocystathionine + Succinate (R04946, EC 2.5.1.48). Catalysed by cystathionine gamma-synthase: metB.
  GA2 <=> Lactosylceramide. GA2 + H2O <=> Lactosylceramide + N-Acetyl-D-galactosamine (R03492, EC 3.2.1.52). Catalysed by hexosaminidase: chb, WL1483_693.
  2',3'-Cyclic GMP <=> Guanosine 3'-phosphate. 2',3'-Cyclic GMP + H2O <=> Guanosine 3'-phosphate (R05135, EC 3.1.4.16). Catalysed by 2',3'-cyclic-nucleotide 2'-phosphodiesterase / 3'-nucleotidase: cpdB.
  Guanosine 3'-phosphate <=> Guanosine. Guanosine 3'-phosphate + H2O <=> Guanosine + Orthophosphate (R02148, EC 3.1.3.6). Catalysed by 2',3'-cyclic-nucleotide 2'-phosphodiesterase / 3'-nucleotidase: cpdB; 5'/3'-nucleotidase: surE.
  trans-3-Chloroallyl aldehyde <=> trans-3-Chloro-2-propene-1-ol. trans-3-Chloro-2-propene-1-ol + NAD+ <=> trans-3-Chloroallyl aldehyde + NADH + H+ (R05233, EC 1.1.1.1). Catalysed by acetaldehyde dehydrogenase / alcohol dehydrogenase: adhE; alcohol dehydrogenase: yiaY.
  cis-3-Chloroallyl aldehyde <=> cis-3-Chloro-2-propene-1-ol. cis-3-Chloro-2-propene-1-ol + NAD+ <=> cis-3-Chloroallyl aldehyde + NADH + H+ (R05234, EC 1.1.1.1). Catalysed by acetaldehyde dehydrogenase / alcohol dehydrogenase: adhE; alcohol dehydrogenase: yiaY.
  Reduced riboflavin <=> Riboflavin. Reduced riboflavin + NADP+ <=> Riboflavin + NADPH + H+ (R05707, EC 1.5.1.41). Catalysed by NAD(P)H-flavin reductase: WL1483_3929, fre.
  L-Allothreonine <=> Glycine. L-Allothreonine <=> Glycine + Acetaldehyde (R06171, EC 4.1.2.49). Catalysed by L-allo-threonine aldolase: ltaA (WL1483_125).
  Reduced riboflavin <=> Riboflavin. Reduced riboflavin + NAD+ <=> Riboflavin + NADH + H+ (R09750, EC 1.5.1.41). Catalysed by NAD(P)H-flavin reductase: WL1483_3929, fre.
  L-Allothreonine <=> L-2-Amino-3-oxobutanoic acid. L-Allothreonine + NADP+ <=> L-2-Amino-3-oxobutanoic acid + NADPH + H+ (R10851, EC 1.1.1.381). Catalysed by 3-hydroxy acid dehydrogenase / malonic semialdehyde reductase: WL1483_4938.
  (S)-2-Aminobutanoate <=> 2-Oxobutanoate. (S)-2-Aminobutanoate + 2-Oxoglutarate <=> 2-Oxobutanoate + L-Glutamate (R10991, EC 2.6.1.42). Catalysed by branched-chain amino acid aminotransferase: ilvE.
  (S)-2-Aminobutanoate <=> gamma-L-Glutamyl-L-2-aminobutyrate. ATP + L-Glutamate + (S)-2-Aminobutanoate <=> ADP + Orthophosphate + gamma-L-Glutamyl-L-2-aminobutyrate (R10993, EC 6.3.2.2). Catalysed by glutamate---cysteine ligase: gshA.
  gamma-L-Glutamyl-L-2-aminobutyrate <=> Ophthalmate. ATP + gamma-L-Glutamyl-L-2-aminobutyrate + Glycine <=> ADP + Orthophosphate + Ophthalmate (R10994, EC 6.3.2.3). Catalysed by glutathione synthase: gshB.
  H. pylori KDO2-lipid IVA <=> Stearoyl-KDO2-lipid IVA. Octadecanoyl-[acyl-carrier protein] + H. pylori KDO2-lipid IVA <=> Stearoyl-KDO2-lipid IVA + Acyl-carrier protein (R12193, EC 2.3.1.-). Catalysed by Kdo2-lipid IVA lauroyltransferase/acyltransferase: lpxL.
  Acyl-[acyl-carrier protein] <=> Acyl phosphate. Acyl-[acyl-carrier protein] + Orthophosphate <=> Acyl phosphate + Acyl-carrier protein (R12240, EC 2.3.1.274). Catalysed by phosphate acyltransferase: plsX (WL1483_3526).
  N-Citryl-ethanolamine <=> Alanyl-O-citryl-aminoehanol. N-Citryl-ethanolamine + L-Alanine + ATP <=> Alanyl-O-citryl-aminoehanol + Orthophosphate + ADP (R13583, EC 6.3.2.-). Catalysed by O-citryl-ethanolamine-alanine ligase: WL1483_2507.
  Acyl-[acyl-carrier protein] + Malonyl-[acyl-carrier protein] <=> 3-Oxoacyl-[acyl-carrier protein] + CO2 + Acyl-carrier protein (R02768, EC 2.3.1.179, 2.3.1.41). Catalysed by 3-oxoacyl-[acyl-carrier-protein] synthase I: fabB, WL1483_3940; 3-oxoacyl-[acyl-carrier-protein] synthase II: fabF, WL1483_2850.

Other genes on the map:
  fixN (WL1483_1773): cbb3-type cytochrome c oxidase subunit I [K00404; EC 7.1.1.9]
  WL1483_165: cytochrome c oxidase cbb3-type subunit II [K00405]
  ccoP2 (WL1483_4358): cytochrome c oxidase, cbb3-type subunit III [K00406]
  WL1483_760: cytochrome c oxidase cbb3-type subunit IV [K00407]
  petA (WL1483_1843): ubiquinol-cytochrome c reductase, iron-sulfur subunit [K00411; EC 7.1.1.8]
  petB (WL1483_1368): cytochrome B [K00412]
  petC (WL1483_1363): ubiquinol--cytochrome c reductase, cytochrome c1 [K00413]
  WL1483_1104: toxin-antitoxin system, toxin component [K00424; EC 7.1.1.7]
  cydX (WL1483_3421): Cyd operon protein YbgT [K00424; EC 7.1.1.7]
  atpB (WL1483_4103): F-type H+-transporting ATPase subunit a [K02108]
  atpF (WL1483_623): F-type H+-transporting ATPase subunit b [K02109]
  atpE (WL1483_3617): F-type H+-transporting ATPase subunit c [K02110]
  atpA (WL1483_698): F0F1 ATP synthase subunit alpha [K02111; EC 7.1.2.2, 7.2.2.1]
  atpD (WL1483_2472): F0F1 ATP synthase subunit beta [K02112; EC 7.1.2.2, 7.2.2.1]
  atpH (WL1483_3736): F-type H+-transporting ATPase subunit delta [K02113]
  atpC1 (WL1483_1355): F-type H+-transporting ATPase subunit epsilon [K02114]
  atpG (WL1483_119): F-type H+-transporting ATPase subunit gamma [K02115]
  ctaG (WL1483_115): cytochrome c oxidase assembly protein subunit 11 [K02258]
  ctaD (WL1483_1095): cytochrome-c oxidase [K02274; EC 7.1.1.9]
  WL1483_559: cytochrome B559 subunit alpha [K02275; EC 7.1.1.9]
  WL1483_574: MFS transporter [K02276; EC 7.1.1.9]
  cyoC (WL1483_881): cytochrome o ubiquinol oxidase subunit III [K02299]
  cyoD (WL1483_1716): cytochrome o ubiquinol oxidase subunit IV [K02300]
  nagB (WL1483_2485): glucosamine-6-phosphate deaminase [K02564; EC 3.5.99.6]
  rfaF (WL1483_638): ADP-heptose-LPS heptosyltransferase II [K02843; EC 2.4.99.24]
  WL1483_427: polymerase [K02847; EC 2.4.99.26]
  torC (WL1483_3159): trimethylamine N-oxide reductase cytochrome c-type subunit [K03532]
  torD (WL1483_1914): chaperone protein TorD [K03533]
  ftsI (WL1483_2366): peptidoglycan synthetase FtsI [K03587; EC 3.4.16.4]
  mtgA (WL1483_3071): monofunctional biosynthetic peptidoglycan transglycosylase [K03814; EC 2.4.99.28]
  ndh (WL1483_807): NADH dehydrogenase [K03885; EC 1.6.5.9]
  mrcB (WL1483_2737): peptidase [K05365; EC 2.4.99.28, 3.4.16.4]
  mrcA (WL1483_1055): penicillin-sensitive transpeptidase [K05366; EC 2.4.99.28, 3.4.16.4]
  pbpC (WL1483_911): penicillin-binding protein 1C [K05367; EC 2.4.99.28]
  mrdA (WL1483_1241): penicillin-binding protein 2 [K05515; EC 3.4.16.4]
  dacA (WL1483_819): penicillin-binding protein [K07258; EC 3.4.16.4]
  WL1483_1097: D-alanyl-D-alanine carboxypeptidase [K07259; EC 3.4.16.4, 3.4.21.-]
  yhbT (WL1483_1845): 2-(all-trans-polyprenyl)phenol 6-hydroxylase (prephenate) accessory factor UbiT [K24843]

The pathway described above: Metabolic pathways - Aeromonas schubertii
KEGG pathway asr01100

Modules complete in this genome:
  Valine/isoleucine biosynthesis, pyruvate => valine / 2-oxobutanoate => isoleucine (M00019)
  Serine biosynthesis, glycerate-3P => serine (M00020)
  Cysteine biosynthesis, serine => cysteine (M00021)
  Shikimate pathway, phosphoenolpyruvate + erythrose-4P => chorismate (M00022)
  Tryptophan biosynthesis, chorismate => tryptophan (M00023)
  Phenylalanine biosynthesis, chorismate => phenylpyruvate => phenylalanine (M00024)
  Tyrosine biosynthesis, chorismate => HPP => tyrosine (M00025)
  GABA (gamma-Aminobutyrate) shunt (M00027)
  Riboflavin biosynthesis, plants and bacteria, GTP => riboflavin/FMN/FAD (M00125)
  Tetrahydrofolate biosynthesis, GTP => THF (M00126)
  Fumarate reductase, prokaryotes (M00150)
  Histidine biosynthesis, PRPP => histidine (M00026)
  Ornithine biosynthesis, glutamate => ornithine (M00028)
  Thiamine biosynthesis, prokaryotes, AIR (+ DXP/tyrosine) => TMP/TPP (M00127)
  De novo purine biosynthesis, PRPP + glutamine => IMP (M00048)
  Adenine ribonucleotide biosynthesis, IMP => ADP,ATP (M00049)
  Guanine ribonucleotide biosynthesis, IMP => GDP,GTP (M00050)
  De novo pyrimidine biosynthesis, glutamine (+ PRPP) => UMP (M00051)
  Pyrimidine ribonucleotide biosynthesis, UMP => UDP/UTP,CDP/CTP (M00052)
  Cytochrome c oxidase, cbb3-type (M00156)
  Deoxyribonucleotide biosynthesis, ADP/GDP/CDP/UDP => dATP/dGTP/dCTP/dUTP (M00053)
  Leucine degradation, leucine => acetoacetate + acetyl-CoA (M00036)
  beta-Oxidation, acyl-CoA synthesis (M00086)
  KDO2-lipid A biosynthesis, Raetz pathway, LpxL-LpxM type (M00060)
  CMP-KDO biosynthesis, ribulose-5P => CMP-KDO (M00063)
  ADP-LDmanHep biosynthesis, sedoheptulose-7P => ADP-LDmanHep (M00064)
  C1-unit interconversion, prokaryotes (M00140)
  Cytochrome bd ubiquinol oxidase (M00153)
  Tyrosine degradation, tyrosine => homogentisate (M00044)
  Histidine degradation, histidine => N-formiminoglutamate => glutamate (M00045)
  NADH:quinone oxidoreductase, prokaryotes (M00144)
  Succinate dehydrogenase, prokaryotes (M00149)
  Citrate cycle, first carbon oxidation, oxaloacetate => 2-oxoglutarate (M00010)
  Citrate cycle, second carbon oxidation, 2-oxoglutarate => oxaloacetate (M00011)
  Glyoxylate cycle (M00012)
  Glycolysis, core module involving three-carbon compounds (M00002)
  Gluconeogenesis, oxaloacetate => fructose-6P (M00003)
  PRPP biosynthesis, ribose-5P => PRPP (M00005)
  Glycolysis (Embden-Meyerhof pathway), glucose => pyruvate (M00001)
  NAD biosynthesis, aspartate => quinolinate => NAD (M00115)
  Menaquinone biosynthesis, chorismate (+ polyprenyl-PP) => menaquinol (M00116)
  Ubiquinone biosynthesis, prokaryotes, chorismate (+ polyprenyl-PP) => ubiquinol (M00117)
  Glutathione biosynthesis, glutamate => glutathione (M00118)
  Pentose phosphate pathway, non-oxidative phase, fructose-6P => ribose-5P (M00007)
  Citrate cycle (TCA cycle, Krebs cycle) (M00009)
  Proline biosynthesis, glutamate => proline (M00015)
  Lysine biosynthesis, succinyl-DAP pathway, aspartate => lysine (M00016)
  Methionine biosynthesis, aspartate => homoserine => methionine (M00017)
  Threonine biosynthesis, aspartate => homoserine => threonine (M00018)
  Coenzyme A biosynthesis, pantothenate => CoA (M00120)
  Heme biosynthesis, plants and bacteria, glutamate => heme (M00121)
  Biotin biosynthesis, pimeloyl-ACP/CoA => biotin (M00123)
  Pyridoxal phosphate biosynthesis, erythrose-4P => pyridoxal-P (M00124)
  Assimilatory sulfate reduction, sulfate => H2S (M00176)
  Cytochrome bc1 complex respiratory unit (M00151)
  Cytochrome c oxidase, prokaryotes (M00155)
  UDP-Glc biosynthesis, Glc => UDP-Glc (M00549)
  Glycine cleavage system (M00621)
  Galactose degradation, Leloir pathway, galactose => alpha-D-glucose-1P (M00632)
  Und-P-alpha-L-Ara4N biosynthesis, UDP-Glc => UDP-L-Ara4FN => Und-P-alpha-L-Ara4N (M00761)
  Cytochrome o ubiquinol oxidase (M00417)
  UDP-Gal biosynthesis, Gal => UDP-Gal (M00554)
  Dissimilatory nitrate reduction, nitrate => ammonia (M00530)
  Isoleucine biosynthesis, threonine => 2-oxobutanoate => isoleucine (M00570)
  F-type ATPase, prokaryotes and chloroplasts (M00157)
  Phosphate acetyltransferase-acetate kinase pathway, acetyl-CoA => acetate (M00579)
  Leucine biosynthesis, 2-oxoisovalerate => 2-oxoisocaproate (M00432)
  Fatty acid biosynthesis, initiation (M00082)
  Fatty acid biosynthesis, elongation (M00083)
  CAM (Crassulacean acid metabolism), dark (M00168)
  Pyruvate oxidation, pyruvate => acetyl-CoA (M00307)
  beta-Oxidation (M00087)
  Phosphatidylethanolamine (PE) biosynthesis, PA => PS => PE (M00093)
  Arginine biosynthesis, ornithine => arginine (M00844)
  Siroheme biosynthesis, glutamyl-tRNA => siroheme (M00846)
  Glycogen degradation, glycogen => glucose-6P (M00855)
  dTDP-L-Rha biosynthesis, Glc-1P => dTDP-L-Rha (M00793)
  Glycogen biosynthesis, glucose-1P => glycogen/starch (M00854)
  Lipoic acid biosynthesis, plants and bacteria, octanoyl-ACP => dihydrolipoyl-E2/H (M00881)
  Molybdenum cofactor biosynthesis, GTP => molybdenum cofactor (M00880)
  Pyrimidine deoxyribonucleotide biosynthesis, UDP => dTTP (M00938)
  Proline degradation, proline => glutamate (M00970)
  Guanine ribonucleotide degradation, GMP => Urate (M00959)
  UDP-GlcNAc biosynthesis, prokaryotes, Fru-6P => UDP-GlcNAc (M00909)
  Adenine ribonucleotide degradation, AMP => Urate (M00958)
  Ubiquinone biosynthesis, O2-independent, prokaryotes, chorismate (+ polyprenyl-PP) => ubiquinol (M00989)
  UDP-MurNAc biosynthesis, Fru-6P => UDP-MurNAc (M00995)
  Vibrioferrin biosynthesis, serine + citrate => vibrioferrin (M01059)
  UDP-MurNAc biosynthesis, anhMurNAc => UDP-MurNAc (M00996)
  UDP-Galf biosynthesis, UDP-Glc => UDP-Galf (M01004)
  Methylcitrate cycle (M00982)
  Sulfur reduction, sulfur => sulfide (M00986)

Related pathways:
  Glycolysis / Gluconeogenesis; Citrate cycle (TCA cycle); Pentose phosphate pathway; Pentose and glucuronate interconversions; Fructose and mannose metabolism; Galactose metabolism; Ascorbate and aldarate metabolism; Fatty acid biosynthesis; Fatty acid degradation; Ubiquinone and other terpenoid-quinone biosynthesis; Oxidative phosphorylation; Arginine biosynthesis; Purine metabolism; Pyrimidine metabolism; Alanine, aspartate and glutamate metabolism; Glycine, serine and threonine metabolism; Monobactam biosynthesis; Cysteine and methionine metabolism; Valine, leucine and isoleucine degradation; Valine, leucine and isoleucine biosynthesis; Lysine biosynthesis; Lysine degradation; Arginine and proline metabolism; Carbapenem biosynthesis; Histidine metabolism; Tyrosine metabolism; Phenylalanine metabolism; Benzoate degradation; Tryptophan metabolism; Phenylalanine, tyrosine and tryptophan biosynthesis; Novobiocin biosynthesis; beta-Alanine metabolism; Taurine and hypotaurine metabolism; Selenocompound metabolism; Cyanoamino acid metabolism; D-Amino acid metabolism; Glutathione metabolism; Starch and sucrose metabolism; Other glycan degradation; Amino sugar and nucleotide sugar metabolism; Streptomycin biosynthesis; Polyketide sugar unit biosynthesis; Acarbose and validamycin biosynthesis; Lipopolysaccharide biosynthesis; O-Antigen nucleotide sugar biosynthesis; Exopolysaccharide biosynthesis; Peptidoglycan biosynthesis; Teichoic acid biosynthesis; Glycerolipid metabolism; Inositol phosphate metabolism; Glycerophospholipid metabolism; alpha-Linolenic acid metabolism; Sphingolipid metabolism; Pyruvate metabolism; Chloroalkane and chloroalkene degradation; Naphthalene degradation; Aminobenzoate degradation; Glyoxylate and dicarboxylate metabolism; Nitrotoluene degradation; Propanoate metabolism; Styrene degradation; Butanoate metabolism; C5-Branched dibasic acid metabolism; One carbon pool by folate; Methane metabolism; Carbon fixation by Calvin cycle; Other carbon fixation pathways; Thiamine metabolism; Riboflavin metabolism; Vitamin B6 metabolism; Nicotinate and nicotinamide metabolism; Pantothenate and CoA biosynthesis; Biotin metabolism; Lipoic acid metabolism; Folate biosynthesis; Porphyrin metabolism; Terpenoid backbone biosynthesis; Pinene, camphor and geraniol degradation; Nitrogen metabolism; Sulfur metabolism; Caprolactam degradation; Biosynthesis of various plant secondary metabolites; Biosynthesis of unsaturated fatty acids; Biosynthesis of siderophore group nonribosomal peptides
